SRR9274784.asm1 (Gibbons-Lab/2021_microbiome_course_data): Exchange and demand reactions
Organism: an organism or community that the file does not name
232 reactions.

Boundary reactions, cytosol, leaves the system: 2-Octaprenyl-6-hydroxyphenol; P-Cresol; Lipoate (protein bound).
Boundary reactions, extracellular space, both ways: (S)-Propane-1,2-diol; 1,5-Diaminopentane; 2,5-diketo-D-gluconate; 2-Aminoethylphosphonate; 2-Dehydro-D-gluconate; 2 Hydroxymethyl phenol; N 2 methyl 3 5 dinitrophenyl 4 methyl 3 5 dinitroaniline; 2 methylpropanoic acid; 2-Phosphoglycolate; N N bis 3 5 dinitrotolyl amine; 3 methylbutanoic acid; 3-Oxoadipate; 4-Aminobutanoate; 4-Amino-5-hydroxymethyl-2-methylpyrimidine; 4-Hydroxy-benzyl alcohol; 4-Hydroxybenzoate; Trans 4 Hydroxy L proline; 5'-deoxyribose; L-alanine-L-glutamate; Alpha L Arabinan; L-Cysteate; 3 hydroxy 5Z 8Z tetradecedienic acid; L Arabinitol; Acetoacetate; Acetaldehyde; N-Acetyl-D-glucosamine; N-Acetyl-D-mannosamine; N-Acetylneuraminate; R Acetoin; Acetamide; Adenine; 2-Oxoglutarate; Beta-Alanine; Ala L asp L; Ala L glu L; D-Alanine; L-Alanine; N-Acetyl-D-glucosamine(anhydrous)N-Acetylmuramic acid; L-Arabinose; Alpha-L-Arabinan (3 subunits); Arbutin; L-Arginine; L-Ascorbate; L-Asparagine; Arsenite; L-Aspartate; Biotin; Benzoate; Calcium; Cellobiose; Cys Gly; Choline; Choline sulfate; N,N'-diacetylchitobiose; Citrate; Chloride; CO2; Carbon monoxide; Coenzyme A; Co2+; Creatine cytosol; L-Carnitine; Creatinine; Copper; L-Cysteine; Decanoate (n-C10:0); Dextrin; 4,5-dihydroxy-2,3-pentanedione; Deoxyribose; 1-deoxy-D-xylulose; Enterochelin; Ethanolamine; Fe2+; Iron (Fe3+); Fe(III)dicitrate; Ferrypyoverdine P putida KT2440 specific; Fe-enterobactin; Folate; Formate; N-Formimidoyl-L-glutamate; D-Fructose; L-fuculose; Sn-Glycero-3-phosphocholine; Sn-Glycero-3-phosphoethanolamine; Glycerophosphoglycerol; Sn-Glycero-3-phospho-1-inositol; Glycerophosphoserine; Beta D-Galactose; D-Galactose; Galactitol; D-Glucosamine; Glycolaldehyde; D-Glucose; Alpha D-glucose; L-Glutamine; L-Glutamate; Beta-1,3/1,4-glucan (Barley, n=4, Glc beta1->3,4 Glc); Beta-1,3/1,4-glucan (Barley, n=6, Glc beta1->3,4 Glc); Glutarate; Gly asn L; Gly asp L; Glycine; Gly glu L; Gly pro L C7H12N2O3; D-Glyceraldehyde; Glycine betaine; Glycerol 3-phosphate; Glycerol; Glycolate; Reduced glutathione; Guanine; Hydrogen; H2O; Hydrogen sulfide; H+; Bicarbonate; Hexanesulfonate; L-Histidine; L-Homoserine; Hydroquinone; Hexanoate (n-C6:0); Hypoxanthine; Isobutanol; Isocitrate; Indole 3 acetaldehyde; L-Isoleucine; Indole 3 acetate; Myo-Inositol; Iron bound extracellular staphyloferrin A; Iron bound extracellular staphyloferrin B; Potassium; Lactose; L-Leucine; Lipoate; Laminaribiose; L-Lysine; Alpha Methyl D glucoside; D-Malate; L-Malate; Maltose; Maltoheptaose; Maltohexaose; Maltotriose; Maltotetraose; D-Mannose; Mannobiose (beta-1,4); Mannotriose (beta-1,4); Beta Methylglucoside; Melibiose; Methanol.
Boundary reactions, extracellular space, both ways: Met L ala L C8H16N2O3S; D-Methionine; L-Methionine; L methionine R oxide; L Methionine S oxide; L-methionine-R-sulfoxide; L-Methionine Sulfoxide; Magnesium; S-Methyl-L-methionine; Manganese; D-Mannitol; Molybdate; Methanesulfonate; Nicotinamide; Ammonium; Nitrite; Nitrate; O2; Octanoate (n-C8:0); Ornithine; Oxalate; Phenylacetaldehyde; Phenylethyl alcohol; Phenethylamine; L-Phenylalanine; Protoheme; Phosphate; Propionate (n-C3:0); Propanoyl phosphate; Diphosphate; L-Proline; Proline-histidine-glutamine tripeptide; Putrescine; Pyoverdine P putida specific; Raffinose; D-Ribose; Riboflavin C17H20N4O6; L-Rhamnose; Sulfur; Salmochelin-S4; Salmochelin-S4-Fe-III; Salicin; D-Sorbitol; Selenate; D-Serine; L-Serine; Serine-glutamine-glycine tripeptide; Shikimate; Selenite; Sulfite; Sulfate; Spermidine; Staphyloferrin A; Staphyloferrin B; Succinate; Sucrose; L-tartrate; Taurine; Tetrathionate; Thiamin; L-Threonine; Trimethylamine; 2 4 6 Trinitrotoluene; Trehalose; L-Tryptophan; Thiosulfate; L-Tyrosine; Undecaprenyl diphosphate; Undecaprenyl phosphate; Uracil; Urate; Urea; L-Valine; Xanthine; Xylotriose; D-Xylose; Xylan (4 backbone units, 1 glcur side chain); Xylobiose; Zinc.